# Cardiolipin Biosynthesis CL(18:4(6Z,9Z,12Z,15Z)/18:0/20:3(11Z,14Z,17Z)/14:0) (SMP0219546)

Organism: Homo sapiens
Category: Metabolite Pathway / Metabolic

## Reactions among these elements
1. Dihydroxyacetone phosphate + NADH => Glycerol 3-phosphate + NAD; catalysed by Glycerol-3-phosphate dehydrogenase [NAD(+)], cytoplasmic (GPD1)
2. Stearidonoyl-CoA + Glycerol 3-phosphate => Coenzyme A + LysoPA(18:4(6Z,9Z,12Z,15Z)/0:0); catalysed by Glycerol-3-phosphate acyltransferase (GPAM)

## Proteins
Glycerol-3-phosphate dehydrogenase [NAD(+)], cytoplasmic (GPD1, P21695); 1-Acyl-sn-glycerol-3-phosphate acyltransferase epsilon (AGPAT5, Q9NUQ2); Phosphatidate cytidylyltransferase 2 (CDS2, O95674); CDP-diacylglycerol--glycerol-3-phosphate 3-phosphatidyltransferase, mitochondrial (PGS1, Q32NB8); Phosphatidylglycerophosphatase and protein-tyrosine phosphatase 1 (PTPMT1, Q8WUK0); Cardiolipin synthase (CRLS1, Q9UJA2); Glycerol-3-phosphate acyltransferase

## Genes in the diagram
GPAM

## Metabolites
Coenzyme A; Cytidine monophosphate; Cytidine triphosphate; Dihydroxyacetone phosphate; Glycerol 3-phosphate; Hydrogen Ion; LysoPA(18:4(6Z,9Z,12Z,15Z)/0:0); NAD; NADH; PA(18:4(6Z,9Z,12Z,15Z)/18:0); PG(16:0/16:0); Phosphate; Pyrophosphate; Stearidonoyl-CoA; Stearoyl-CoA; Water

## Description
Cardiolipin (CL) is an important component of the inner mitochondrial membrane where it constitutes about 20% of the total lipid composition. It is essential for the optimal function of numerous enzymes that are involved in mitochondrial energy metabolism (Wikipedia). Cardiolipin biosynthesis occurs mainly in the mitochondria, but there also exists an alternative synthesis route for CDP-diacylglycerol that takes place in the endoplasmic reticulum. This second route may supplement this pathway. All membrane-localized enzymes are coloured dark green in the image. First, dihydroxyacetone phosphate (or glycerone phosphate) from glycolysis is used by the cytosolic enzyme glycerol-3-phosphate dehydrogenase [NAD(+)] to synthesize sn-glycerol 3-phosphate. Second, the mitochondrial outer membrane enzyme glycerol-3-phosphate acyltransferase esterifies an acyl-group to the sn-1 position of sn-glycerol 3-phosphate to form 1-acyl-sn-glycerol 3-phosphate (lysophosphatidic acid or LPA). Third, the enzyme 1-acyl-sn-glycerol-3-phosphate acyltransferase converts LPA into phosphatidic acid (PA or 1,2-diacyl-sn-glycerol 3-phosphate) by esterifying an acyl-group to the sn-2 position of the glycerol backbone. PA is then transferred to the inner mitochondrial membrane to continue cardiolipin synthesis. Fourth, magnesium-dependent phosphatidate cytidylyltransferase catalyzes the conversion of PA into CDP-diacylglycerol. Fifth, CDP-diacylglycerol--glycerol-3-phosphate 3-phosphatidyltransferase synthesizes phosphatidylglycerophosphate (PGP). Sixth, phosphatidylglycerophosphatase and protein-tyrosine phosphatase dephosphorylates PGP to form phosphatidylglycerol (PG). Last, cardiolipin synthase catalyzes the synthesis of cardiolipin by transferring a phosphatidyl group from a second CDP-diacylglycerol to PG. It requires a divalent metal cation cofactor.

## References
PMID 16678169, PMID 21173190, PMID 22409430, PMID 18238778, PMID 16460752, PMID 24549054, PMID 7772607, PMID 14702039, PMID 17974005